# Nucleotide metabolism - Gallus gallus (chicken)
KEGG pathway gga01232
Organism: Gallus gallus (chicken) (Eukaryotes > Animals > Birds > Galliformes)
Projected from a reference pathway through KEGG orthologs, so not all of it need apply to this organism.
Class: Pathway map

[Deoxyribonucleotide biosynthesis, ADP/GDP/CDP/UDP => dATP/dGTP/dCTP/dUTP (module M00053, complete in this genome)]
1) ADP => dADP. dADP + Thioredoxin disulfide + H2O <=> Thioredoxin + ADP (R02017, EC 1.17.4.1). Catalysed by ribonucleoside-diphosphate reductase subunit M1: RRM1 (419081); ribonucleoside-diphosphate reductase subunit M2: RRM2B (420253), RRM2 (421936).
2) dADP <=> dATP. ATP + dADP <=> ADP + dATP (R01137, EC 2.7.4.6). Catalysed by nucleoside-diphosphate kinase: NME7 (100858145), 112530034, NME4 (395915), NME2 (395916), NME3 (416399), NME1 (422094), NME6 (426866); adenylate/nucleoside-diphosphate kinase: AK9 (771077).
3) New starting compound: GDP => dGDP. dGDP + Thioredoxin disulfide + H2O <=> GDP + Thioredoxin (R02019, EC 1.17.4.1). Catalysed by ribonucleoside-diphosphate reductase subunit M1: RRM1; ribonucleoside-diphosphate reductase subunit M2: RRM2B, RRM2.
4) dGDP <=> dGTP. ATP + dGDP <=> ADP + dGTP (R01857, EC 2.7.4.6). Catalysed by nucleoside-diphosphate kinase: NME7, 112530034, NME4, NME2, NME3, NME1, NME6; adenylate/nucleoside-diphosphate kinase: AK9.
5) New starting compound: CDP => dCDP. dCDP + Thioredoxin disulfide + H2O <=> Thioredoxin + CDP (R02024, EC 1.17.4.1). Catalysed by ribonucleoside-diphosphate reductase subunit M1: RRM1; ribonucleoside-diphosphate reductase subunit M2: RRM2B, RRM2.
6) dCDP <=> dCTP. ATP + dCDP <=> ADP + dCTP (R02326, EC 2.7.4.6). Catalysed by nucleoside-diphosphate kinase: NME7, 112530034, NME4, NME2, NME3, NME1, NME6; adenylate/nucleoside-diphosphate kinase: AK9.
7) New starting compound: UDP <=> dUDP. dUDP + Thioredoxin disulfide + H2O <=> Thioredoxin + UDP (R02018, EC 1.17.4.1). Catalysed by ribonucleoside-diphosphate reductase subunit M1: RRM1; ribonucleoside-diphosphate reductase subunit M2: RRM2B, RRM2.
8) dUDP <=> dUTP. ATP + dUDP <=> ADP + dUTP (R02331, EC 2.7.4.6). Catalysed by nucleoside-diphosphate kinase: NME7, 112530034, NME4, NME2, NME3, NME1, NME6; adenylate/nucleoside-diphosphate kinase: AK9.

[Adenine ribonucleotide degradation, AMP => Urate (module M00958, complete in this genome)]
1) AMP => IMP. AMP + H2O <=> IMP + Ammonia (R00181, EC 3.5.4.6). Catalysed by AMP deaminase: AMPD2 (112530327), AMPD3 (423041), AMPD1 (772125).
2) IMP => Inosine. IMP + H2O <=> Inosine + Orthophosphate (R01126, EC 3.1.3.5). Catalysed by 5'-nucleotidase: NT5DC4 (100858617), NT5M (416505), NT5C1A (419675), NT5C1B (421954), NT5C2 (423871), C5NT1AL (770392); 5'-nucleotidase: NT5E (421833).
3) From the substrate of step 1: AMP => Adenosine. AMP + H2O <=> Adenosine + Orthophosphate (R00183, EC 3.1.3.5). Catalysed by 5'-nucleotidase: NT5DC4, NT5M, NT5C1A, NT5C1B, NT5C2, C5NT1AL; 5'-nucleotidase: NT5E.
4) Adenosine => Inosine. Adenosine + H2O <=> Inosine + Ammonia (R01560, EC 3.5.4.4). Catalysed by adenosine deaminase: ADA (419194); purine-nucleoside/S-methyl-5'-thioadenosine phosphorylase / adenosine deaminase: LACC1 (418840); adenosine deaminase CECR1: CECR1 (418160).
5) Inosine <=> Hypoxanthine. Inosine + Orthophosphate <=> Hypoxanthine + alpha-D-Ribose 1-phosphate (R01863, EC 2.4.2.1). Catalysed by purine-nucleoside phosphorylase: PNP (769958); purine-nucleoside/S-methyl-5'-thioadenosine phosphorylase / adenosine deaminase: LACC1.
6) Hypoxanthine => Xanthine. Hypoxanthine + NAD+ + H2O <=> Xanthine + NADH + H+ (R01768, EC 1.17.1.4). Catalysed by xanthine dehydrogenase/oxidase: XDH (396025). Alternatively: Hypoxanthine + Oxygen + H2O <=> Xanthine + Hydrogen peroxide (R01769, EC 1.17.3.2). Catalysed by xanthine dehydrogenase/oxidase: XDH.
7) Xanthine => Urate. Xanthine + NAD+ + H2O <=> Urate + NADH + H+ (R02103, EC 1.17.1.4). Catalysed by xanthine dehydrogenase/oxidase: XDH. Alternatively: Xanthine + H2O + Oxygen <=> Urate + Hydrogen peroxide (R02107, EC 1.17.3.2). Catalysed by xanthine dehydrogenase/oxidase: XDH.

[Pyrimidine deoxyribonucleotide biosynthesis, UDP => dTTP (module M00938, complete in this genome)]
1) UDP <=> dUDP. Reaction R02018 (RRM1, RRM2B, RRM2), as in step 7 of module M00053.
2) dUDP <=> dUTP. Reaction R02331 (NME7, 112530034, NME4, NME2, NME3, NME1, NME6, AK9), as in step 8 of module M00053.
3) dUTP => dUMP. dUTP + H2O <=> dUMP + Diphosphate (R02100, EC 3.6.1.23). Catalysed by dUTP diphosphatase: DUT (769338).
4) dUMP => dTMP. dUMP + 5,10-Methylenetetrahydrofolate <=> Dihydrofolate + dTMP (R02101, EC 2.1.1.45). Catalysed by thymidylate synthase: TYMS (421060).
5) dTMP => dTDP. ATP + dTMP <=> ADP + dTDP (R02094, EC 2.7.4.9). Catalysed by dTMP kinase: DTYMK (770258).
6) dTDP <=> dTTP. ATP + dTDP <=> ADP + dTTP (R02093, EC 2.7.4.6). Catalysed by nucleoside-diphosphate kinase: NME7, 112530034, NME4, NME2, NME3, NME1, NME6; adenylate/nucleoside-diphosphate kinase: AK9.

[Adenine ribonucleotide biosynthesis, IMP => ADP,ATP (module M00049, complete in this genome)]
1) IMP => N6-(1,2-Dicarboxyethyl)-AMP. GTP + IMP + L-Aspartate <=> GDP + Orthophosphate + N6-(1,2-Dicarboxyethyl)-AMP (R01135, EC 6.3.4.4). Catalysed by adenylosuccinate synthase: ADSS2 (428579), ADSS1 (776127).
2) N6-(1,2-Dicarboxyethyl)-AMP => AMP. N6-(1,2-Dicarboxyethyl)-AMP <=> Fumarate + AMP (R01083, EC 4.3.2.2). Catalysed by adenylosuccinate lyase: ADSL (396540).
3) AMP <=> ADP. ATP + AMP <=> 2 ADP (R00127, EC 2.7.4.3). Catalysed by adenylate kinase: AK1 (396002), AK5 (424555), AK4 (424697), AK2 (428227), AK7 (428907), AK8 (430522); adenylate kinase: AK6 (425215); adenylate/nucleoside-diphosphate kinase: AK9. Alternatively: Nucleoside triphosphate + AMP <=> NDP + ADP (R00333, EC 2.7.4.10). Catalysed by nucleoside-triphosphate--adenylate kinase: AK3 (426534).
4) ADP <=> ATP. ATP + NDP <=> ADP + Nucleoside triphosphate (R00331, EC 2.7.4.6). Catalysed by nucleoside-diphosphate kinase: NME7, 112530034, NME4, NME2, NME3, NME1, NME6; adenylate/nucleoside-diphosphate kinase: AK9.

[Guanine ribonucleotide biosynthesis, IMP => GDP,GTP (module M00050, complete in this genome)]
1) IMP => Xanthosine 5'-phosphate. IMP + NAD+ + H2O <=> Xanthosine 5'-phosphate + NADH + H+ (R01130, EC 1.1.1.205). Catalysed by IMP dehydrogenase: IMPDH2 (416058).
2) Xanthosine 5'-phosphate => GMP. ATP + Xanthosine 5'-phosphate + Ammonia <=> AMP + Diphosphate + GMP (R01230, EC 6.3.5.2). Catalysed by GMP synthase (glutamine-hydrolysing): GMPS (425028). Alternatively: ATP + Xanthosine 5'-phosphate + L-Glutamine + H2O <=> AMP + Diphosphate + GMP + L-Glutamate (R01231, EC 6.3.5.2). Catalysed by GMP synthase (glutamine-hydrolysing): GMPS.
3) GMP <=> GDP. ATP + GMP <=> ADP + GDP (R00332, EC 2.7.4.8). Catalysed by guanylate kinase: GUK1 (428399).
4) GDP <=> GTP. ATP + GDP <=> ADP + GTP (R00330, EC 2.7.4.6). Catalysed by nucleoside-diphosphate kinase: NME7, 112530034, NME4, NME2, NME3, NME1, NME6; adenylate/nucleoside-diphosphate kinase: AK9.

[Pyrimidine ribonucleotide biosynthesis, UMP => UDP/UTP,CDP/CTP (module M00052, complete in this genome)]
1) UMP <=> UDP. ATP + UMP <=> ADP + UDP (R00158, EC 2.7.4.14). Catalysed by UMP-CMP kinase: CMPK1 (429100); UMP-CMP kinase 2, mitochondrial: CMPK2 (421921).
2) UDP <=> UTP. ATP + UDP <=> ADP + UTP (R00156, EC 2.7.4.6). Catalysed by nucleoside-diphosphate kinase: NME7, 112530034, NME4, NME2, NME3, NME1, NME6; adenylate/nucleoside-diphosphate kinase: AK9.
3) UTP => CTP. ATP + UTP + Ammonia <=> ADP + Orthophosphate + CTP (R00571, EC 6.3.4.2). Catalysed by CTP synthase: CTPS2 (418620), CTPS1 (419561). Alternatively: ATP + UTP + L-Glutamine + H2O <=> ADP + Orthophosphate + CTP + L-Glutamate (R00573, EC 6.3.4.2). Catalysed by CTP synthase: CTPS2, CTPS1.
4) CTP <=> CDP. ATP + CDP <=> ADP + CTP (R00570, EC 2.7.4.6). Catalysed by nucleoside-diphosphate kinase: NME7, 112530034, NME4, NME2, NME3, NME1, NME6; adenylate/nucleoside-diphosphate kinase: AK9.

[Guanine ribonucleotide degradation, GMP => Urate (module M00959, complete in this genome)]
1) GMP => Guanosine. GMP + H2O <=> Guanosine + Orthophosphate (R01227, EC 3.1.3.5). Catalysed by 5'-nucleotidase: NT5DC4, NT5M, NT5C1A, NT5C1B, NT5C2, C5NT1AL; 5'-nucleotidase: NT5E.
2) Guanosine <=> Guanine. Guanosine + Orthophosphate <=> Guanine + alpha-D-Ribose 1-phosphate (R02147, EC 2.4.2.1). Catalysed by purine-nucleoside phosphorylase: PNP; purine-nucleoside/S-methyl-5'-thioadenosine phosphorylase / adenosine deaminase: LACC1.
3) Guanine => Xanthine. Guanine + H2O <=> Xanthine + Ammonia (R01676, EC 3.5.4.3). Catalysed by guanine deaminase: GDA (427253).
4) Xanthine => Urate. Reaction R02103 (XDH), as in step 7 of module M00958. Alternatively: Reaction R02107 (XDH), as in step 7 of module M00958.

[Further reactions]
* ADP => AMP. ADP + H2O <=> AMP + Orthophosphate (R00122, EC 3.6.1.5). Catalysed by apyrase: ENTPD8 (374095), ENTPD8L1 (417281), ENTPD1 (423826), ENTPD8L2 (427778), ENTPD3 (428447).
* Adenine <=> AMP. AMP + Diphosphate <=> Adenine + 5-Phospho-alpha-D-ribose 1-diphosphate (R00190, EC 2.4.2.7). Catalysed by adenine phosphoribosyltransferase: APRT (100857155).
* Hypoxanthine => IMP. IMP + Diphosphate <=> Hypoxanthine + 5-Phospho-alpha-D-ribose 1-diphosphate (R01132, EC 2.4.2.8). Catalysed by hypoxanthine phosphoribosyltransferase: HPRT1 (395653), HPRTL (769866).
* GDP => GMP. GDP + H2O <=> GMP + Orthophosphate (R00328, EC 3.6.1.5, 3.6.1.6). Catalysed by apyrase: ENTPD8, ENTPD8L1, ENTPD1, ENTPD8L2, ENTPD3; ectonucleoside triphosphate diphosphohydrolase 5/6: ENTPD6 (416708), ENTPD5 (423343); soluble calcium-activated nucleotidase 1: CANT1 (430103); ectonucleoside triphosphate diphosphohydrolase 4: ENTPD4 (419531).
* GMP => IMP. IMP + Ammonia + NADP+ <=> GMP + NADPH + H+ (R01134, EC 1.7.1.7). Catalysed by GMP reductase: GMPR2 (420842).
* Deoxyguanosine => dGMP. ATP + Deoxyguanosine <=> ADP + dGMP (R01967, EC 2.7.1.113). Catalysed by deoxycitidine/deoxyadenosine/deoxyguanosine kinase: DCK (422648), DCK2 (770922); deoxyguanosine kinase: DGUOK (107054975).
* dGMP => Deoxyguanosine. dGMP + H2O <=> Deoxyguanosine + Orthophosphate (R01968, EC 3.1.3.5, 3.1.3.89). Catalysed by 5'-nucleotidase: NT5DC4, NT5M, NT5C1A, NT5C1B, NT5C2, C5NT1AL; 5'-deoxynucleotidase: HDDC2 (421719); 5'-nucleotidase: NT5E.
* Deoxyguanosine <=> Guanine. Deoxyguanosine + Orthophosphate <=> Guanine + 2-Deoxy-D-ribose 1-phosphate (R01969, EC 2.4.2.1). Catalysed by purine-nucleoside phosphorylase: PNP.
* Guanine => GMP. GMP + Diphosphate <=> Guanine + 5-Phospho-alpha-D-ribose 1-diphosphate (R01229, EC 2.4.2.8). Catalysed by hypoxanthine phosphoribosyltransferase: HPRT1, HPRTL.
* dGMP <=> dGDP. ATP + dGMP <=> ADP + dGDP (R02090, EC 2.7.4.8). Catalysed by guanylate kinase: GUK1.
* CDP => CMP. CDP + H2O <=> CMP + Orthophosphate (R00514, EC 3.6.1.5). Catalysed by apyrase: ENTPD8, ENTPD8L1, ENTPD1, ENTPD8L2, ENTPD3.
* UMP => Uridine. UMP + H2O <=> Uridine + Orthophosphate (R00963, EC 3.1.3.5). Catalysed by 5'-nucleotidase: NT5DC4, NT5M, NT5C1A, NT5C1B, NT5C2, C5NT1AL; 5'-nucleotidase: NT5E.
* Uridine => UMP. ATP + Uridine <=> ADP + UMP (R00964, EC 2.7.1.48). Catalysed by uridine kinase: UCKL1 (419255), UCK2 (424406), UCK1 (771901), 776992.
* Uridine => UMP. GTP + Uridine <=> GDP + UMP (R00968, EC 2.7.1.48). Catalysed by uridine kinase: UCKL1, UCK2, UCK1, 776992.
* Uridine <=> Uracil. Uridine + Orthophosphate <=> Uracil + alpha-D-Ribose 1-phosphate (R01876, EC 2.4.2.3). Catalysed by uridine phosphorylase: UPP1 (420942), UPP2 (424326).
* CMP => Cytidine. CMP + H2O <=> Cytidine + Orthophosphate (R00511, EC 3.1.3.5, 3.1.3.91). Catalysed by 5'-nucleotidase: NT5DC4, NT5M, NT5C1A, NT5C1B, NT5C2, C5NT1AL; 5'-nucleotidase: NT5E; 7-methylguanosine nucleotidase: NT5C3A (395080), NT5C3B (420034).
* Cytidine => CMP. ATP + Cytidine <=> ADP + CMP (R00513, EC 2.7.1.48). Catalysed by uridine kinase: UCKL1, UCK2, UCK1, 776992.
* CMP <=> CDP. ATP + CMP <=> ADP + CDP (R00512, EC 2.7.4.14). Catalysed by UMP-CMP kinase: CMPK1; UMP-CMP kinase 2, mitochondrial: CMPK2.
* Cytidine => CMP. GTP + Cytidine <=> GDP + CMP (R00517, EC 2.7.1.48). Catalysed by uridine kinase: UCKL1, UCK2, UCK1, 776992.
* Cytidine => Uridine. Cytidine + H2O <=> Uridine + Ammonia (R01878, EC 3.5.4.5). Catalysed by cytidine deaminase: CDA (771849).
* dCMP => dUMP. dCMP + H2O <=> dUMP + Ammonia (R01663, EC 3.5.4.12). Catalysed by dCMP deaminase: DCTD (422556).
* dUMP => dUDP. ATP + dUMP <=> ADP + dUDP (R02098, EC 2.7.4.9). Catalysed by dTMP kinase: DTYMK.
* dUMP => Deoxyuridine. dUMP + H2O <=> Deoxyuridine + Orthophosphate (R02102, EC 3.1.3.5, 3.1.3.89). Catalysed by 5'-nucleotidase: NT5DC4, NT5M, NT5C1A, NT5C1B, NT5C2, C5NT1AL; 5'-deoxynucleotidase: HDDC2; 5'-nucleotidase: NT5E.
* Deoxyuridine => dUMP. ATP + Deoxyuridine <=> ADP + dUMP (R02099, EC 2.7.1.21). Catalysed by thymidine kinase: TK1 (395719), TK2 (427551).
* dCMP => Deoxycytidine. dCMP + H2O <=> Deoxycytidine + Orthophosphate (R01664, EC 3.1.3.5, 3.1.3.89). Catalysed by 5'-nucleotidase: NT5DC4, NT5M, NT5C1A, NT5C1B, NT5C2, C5NT1AL; 5'-deoxynucleotidase: HDDC2; 5'-nucleotidase: NT5E.
* Deoxycytidine => dCMP. ATP + Deoxycytidine <=> ADP + dCMP (R01666, EC 2.7.1.74). Catalysed by deoxycitidine/deoxyadenosine/deoxyguanosine kinase: DCK, DCK2.
* dCMP <=> dCDP. ATP + dCMP <=> ADP + dCDP (R01665, EC 2.7.4.14). Catalysed by UMP-CMP kinase: CMPK1; UMP-CMP kinase 2, mitochondrial: CMPK2.
* Deoxycytidine => Deoxyuridine. Deoxycytidine + H2O <=> Deoxyuridine + Ammonia (R02485, EC 3.5.4.5). Catalysed by cytidine deaminase: CDA.
* dTMP => Thymidine. dTMP + H2O <=> Thymidine + Orthophosphate (R01569, EC 3.1.3.5, 3.1.3.89). Catalysed by 5'-nucleotidase: NT5DC4, NT5M, NT5C1A, NT5C1B, NT5C2, C5NT1AL; 5'-deoxynucleotidase: HDDC2; 5'-nucleotidase: NT5E.
* Thymidine => dTMP. ATP + Thymidine <=> ADP + dTMP (R01567, EC 2.7.1.21). Catalysed by thymidine kinase: TK1, TK2.
* dTDP => dTMP. dTDP + H2O <=> dTMP + Orthophosphate (R02092, EC 3.6.1.5). Catalysed by apyrase: ENTPD8, ENTPD8L1, ENTPD1, ENTPD8L2, ENTPD3.
* dTTP => dTDP. dTTP + H2O <=> dTDP + Orthophosphate (R02095, EC 3.6.1.5). Catalysed by apyrase: ENTPD8, ENTPD8L1, ENTPD1, ENTPD8L2, ENTPD3.
* dTTP => dTMP. dTTP + H2O <=> dTMP + Diphosphate (R11323, EC 3.6.1.9, 3.6.1.-). Catalysed by ectonucleotide pyrophosphatase/phosphodiesterase family member 1/3: ENPP3 (426928), ENPP1 (426929); putative bifunctional nucleoside triphosphate pyrophosphatase / methyltransferase: ASMTL (769097).
* Adenosine <=> AMP. ATP + Adenosine <=> ADP + AMP (R00185, EC 2.7.1.20). Catalysed by adenosine kinase: ADK (423735).
* Adenosine <=> Adenine. Adenosine + Orthophosphate <=> Adenine + alpha-D-Ribose 1-phosphate (R01561, EC 2.4.2.1). Catalysed by purine-nucleoside phosphorylase: PNP; purine-nucleoside/S-methyl-5'-thioadenosine phosphorylase / adenosine deaminase: LACC1.
* Xanthine => Xanthosine 5'-phosphate. Xanthosine 5'-phosphate + Diphosphate <=> Xanthine + 5-Phospho-alpha-D-ribose 1-diphosphate (R02142, EC 2.4.2.8). Catalysed by hypoxanthine phosphoribosyltransferase: HPRT1, HPRTL.
* Xanthosine 5'-phosphate => Xanthosine. Xanthosine 5'-phosphate + H2O <=> Xanthosine + Orthophosphate (R02719, EC 3.1.3.5). Catalysed by 5'-nucleotidase: NT5DC4, NT5M, NT5C1A, NT5C1B, NT5C2, C5NT1AL; 5'-nucleotidase: NT5E.
* Xanthosine <=> Xanthine. Xanthosine + Orthophosphate <=> Xanthine + alpha-D-Ribose 1-phosphate (R02297, EC 2.4.2.1). Catalysed by purine-nucleoside phosphorylase: PNP.
* ATP => ADP. ATP + H2O <=> ADP + Orthophosphate (R00086, EC 3.6.1.15, 3.6.1.5, 3.6.1.-). Catalysed by adenosinetriphosphatase: ENTPD2 (395797); apyrase: ENTPD8, ENTPD8L1, ENTPD1, ENTPD8L2, ENTPD3; nucleoside-triphosphatase: NTPCR (428588).
* ATP => AMP. ATP + H2O <=> AMP + Diphosphate (R00087, EC 3.6.1.9). Catalysed by ectonucleotide pyrophosphatase/phosphodiesterase family member 1/3: ENPP3, ENPP1.
* GTP => GDP. GTP + H2O <=> GDP + Orthophosphate (R00335, EC 3.6.1.5). Catalysed by apyrase: ENTPD8, ENTPD8L1, ENTPD1, ENTPD8L2, ENTPD3.
* GTP => GMP. GTP + H2O <=> GMP + Diphosphate (R00426, EC 3.6.1.9). Catalysed by ectonucleotide pyrophosphatase/phosphodiesterase family member 1/3: ENPP3, ENPP1.
* UTP => UDP. UTP + H2O <=> UDP + Orthophosphate (R00159, EC 3.6.1.5). Catalysed by apyrase: ENTPD8, ENTPD8L1, ENTPD1, ENTPD8L2, ENTPD3.
* UTP => UMP. UTP + H2O <=> UMP + Diphosphate (R00662, EC 3.6.1.9, 3.6.1.-). Catalysed by ectonucleotide pyrophosphatase/phosphodiesterase family member 1/3: ENPP3, ENPP1; putative bifunctional nucleoside triphosphate pyrophosphatase / methyltransferase: ASMTL.
* CTP => CMP. CTP + H2O <=> CMP + Diphosphate (R00515, EC 3.6.1.9, 3.6.1.-). Catalysed by ectonucleotide pyrophosphatase/phosphodiesterase family member 1/3: ENPP3, ENPP1; putative bifunctional nucleoside triphosphate pyrophosphatase / methyltransferase: ASMTL.
* CTP => CDP. CTP + H2O <=> CDP + Orthophosphate (R00569, EC 3.6.1.5). Catalysed by apyrase: ENTPD8, ENTPD8L1, ENTPD1, ENTPD8L2, ENTPD3.
* XTP => Xanthosine 5'-phosphate. XTP + H2O <=> Xanthosine 5'-phosphate + Diphosphate (R02720, EC 3.6.1.66). Catalysed by XTP/dITP diphosphohydrolase: ITPA (424390).
* dIDP <=> dITP. ATP + dIDP <=> ADP + dITP (R03530, EC 2.7.4.6). Catalysed by nucleoside-diphosphate kinase: NME7, 112530034, NME4, NME2, NME3, NME1, NME6; adenylate/nucleoside-diphosphate kinase: AK9.
* dITP => 2'-Deoxyinosine 5'-phosphate. dITP + H2O <=> 2'-Deoxyinosine 5'-phosphate + Diphosphate (R03531, EC 3.6.1.66). Catalysed by XTP/dITP diphosphohydrolase: ITPA.
* 2'-Deoxyinosine 5'-phosphate => Deoxyinosine. 2'-Deoxyinosine 5'-phosphate + H2O <=> Deoxyinosine + Orthophosphate (R12958, EC 3.1.3.5, 3.1.3.89). Catalysed by 5'-nucleotidase: NT5DC4, NT5M, NT5C1A, NT5C1B, NT5C2, C5NT1AL; 5'-deoxynucleotidase: HDDC2; 5'-nucleotidase: NT5E.
* Deoxyinosine <=> Hypoxanthine. Deoxyinosine + Orthophosphate <=> Hypoxanthine + 2-Deoxy-D-ribose 1-phosphate (R02748, EC 2.4.2.1). Catalysed by purine-nucleoside phosphorylase: PNP.
* ITP => IDP. ITP + H2O <=> IDP + Orthophosphate (R00719, EC 3.6.1.5). Catalysed by apyrase: ENTPD8, ENTPD8L1, ENTPD1, ENTPD8L2, ENTPD3.
* IDP <=> ITP. ATP + IDP <=> ADP + ITP (R00722, EC 2.7.4.6). Catalysed by nucleoside-diphosphate kinase: NME7, 112530034, NME4, NME2, NME3, NME1, NME6; adenylate/nucleoside-diphosphate kinase: AK9.
* IDP => IMP. IDP + H2O <=> IMP + Orthophosphate (R00961, EC 3.6.1.5, 3.6.1.6). Catalysed by apyrase: ENTPD8, ENTPD8L1, ENTPD1, ENTPD8L2, ENTPD3; ectonucleoside triphosphate diphosphohydrolase 5/6: ENTPD6, ENTPD5; soluble calcium-activated nucleotidase 1: CANT1; ectonucleoside triphosphate diphosphohydrolase 4: ENTPD4.
* dAMP <=> dADP. ATP + dAMP <=> ADP + dADP (R01547, EC 2.7.4.3). Catalysed by adenylate kinase: AK1, AK5, AK4, AK2, AK7, AK8; adenylate kinase: AK6; adenylate/nucleoside-diphosphate kinase: AK9.
* dAMP => Deoxyadenosine. dAMP + H2O <=> Deoxyadenosine + Orthophosphate (R02088, EC 3.1.3.5, 3.1.3.89). Catalysed by 5'-nucleotidase: NT5DC4, NT5M, NT5C1A, NT5C1B, NT5C2, C5NT1AL; 5'-deoxynucleotidase: HDDC2; 5'-nucleotidase: NT5E.
* Deoxyadenosine => dAMP. ATP + Deoxyadenosine <=> ADP + dAMP (R02089, EC 2.7.1.76). Catalysed by deoxycitidine/deoxyadenosine/deoxyguanosine kinase: DCK, DCK2.
* Deoxyadenosine => Deoxyinosine. Deoxyadenosine + H2O <=> Deoxyinosine + Ammonia (R02556, EC 3.5.4.4). Catalysed by adenosine deaminase: ADA; adenosine deaminase CECR1: CECR1.
* Deoxyadenosine <=> Adenine. Deoxyadenosine + Orthophosphate <=> Adenine + 2-Deoxy-D-ribose 1-phosphate (R02557, EC 2.4.2.1). Catalysed by purine-nucleoside phosphorylase: PNP.

[Modules complete in this genome]
* Adenine ribonucleotide biosynthesis, IMP => ADP,ATP (M00049)
* Guanine ribonucleotide biosynthesis, IMP => GDP,GTP (M00050)
* Pyrimidine ribonucleotide biosynthesis, UMP => UDP/UTP,CDP/CTP (M00052)
* Deoxyribonucleotide biosynthesis, ADP/GDP/CDP/UDP => dATP/dGTP/dCTP/dUTP (M00053)
* Pyrimidine deoxyribonucleotide biosynthesis, UDP => dTTP (M00938)
* Guanine ribonucleotide degradation, GMP => Urate (M00959)
* Adenine ribonucleotide degradation, AMP => Urate (M00958)
